Metabolic pathways - Mycobacterium tuberculosis EAI5 (part 5 of 8)
KEGG pathway mtx01100
Organism: Mycobacterium tuberculosis EAI5 (Prokaryotes > Bacteria > Actinomycetota > Mycobacterium)
The steps and any description are KEGG's general ones. This genome's genes are matched to them by orthology.

## Tryptophan biosynthesis, chorismate => tryptophan (module M00023, partly present)
(2) Anthranilate <=> N-(5-Phospho-D-ribosyl)anthranilate. Reaction R01073. No gene is listed for this step.
(3) N-(5-Phospho-D-ribosyl)anthranilate <=> 1-(2-Carboxyphenylamino)-1-deoxy-D-ribulose 5-phosphate (R03509, EC 5.3.1.24). Catalysed by phosphoribosyl isomerase A: M943_08355.
(4) 1-(2-Carboxyphenylamino)-1-deoxy-D-ribulose 5-phosphate <=> Indoleglycerol phosphate. 1-(2-Carboxyphenylamino)-1-deoxy-D-ribulose 5-phosphate <=> Indoleglycerol phosphate + CO2 + H2O (R03508, EC 4.1.1.48). Catalysed by indole-3-glycerol phosphate synthase: M943_08395.
(5) Indoleglycerol phosphate <=> L-Tryptophan. L-Serine + Indoleglycerol phosphate <=> L-Tryptophan + D-Glyceraldehyde 3-phosphate + H2O (R02722, EC 4.2.1.20). Catalysed by tryptophan synthase alpha chain: M943_08405; tryptophan synthase beta chain: M943_08400.

## Trehalose biosynthesis, D-glucose-1P => trehalose (module M00565, partly present)
(1) D-Glucose 1-phosphate <=> ADP-glucose. Reaction R00948 (M943_06345), as in step 3 of module M00854.
(2) ADP-glucose <=> Amylose. Reaction R02421. No gene is listed for this step.
(3) Amylose <=> Starch. Reaction R02110 (M943_06955, M943_15640), as in step 5 of module M00854.
(4) Starch <=> Maltodextrin. Starch + n H2O <=> (n+1) Maltodextrin (R11261, EC 3.2.1.68). Catalysed by isoamylase: M943_08165.
(5) Maltodextrin <=> 1-alpha-D-[(1->4)-alpha-D-Glucosyl](n-1)-alpha-D-glucopyranoside (R01824, EC 5.4.99.15). Catalysed by (1->4)-alpha-D-glucan 1-alpha-D-glucosylmutase: M943_08160.
(6) 1-alpha-D-[(1->4)-alpha-D-Glucosyl](n-1)-alpha-D-glucopyranoside <=> alpha,alpha-Trehalose. Reaction R11256. No gene is listed for this step.

## Molybdenum cofactor biosynthesis, GTP => molybdenum cofactor (module M00880, partly present)
(1) GTP <=> (8S)-3',8-Cyclo-7,8-dihydroguanosine 5'-triphosphate. GTP + S-Adenosyl-L-methionine + Reduced acceptor <=> (8S)-3',8-Cyclo-7,8-dihydroguanosine 5'-triphosphate + 5'-Deoxyadenosine + L-Methionine + Acceptor (R09394, EC 4.1.99.22). Catalysed by GTP 3',8-cyclase: M943_04550, M943_16055.
(2) (8S)-3',8-Cyclo-7,8-dihydroguanosine 5'-triphosphate <=> Precursor Z. (8S)-3',8-Cyclo-7,8-dihydroguanosine 5'-triphosphate + H2O <=> Precursor Z + Diphosphate (R11372, EC 4.6.1.17). Catalysed by cyclic pyranopterin monophosphate synthase: M943_04525, moaC (M943_16065), moaC (M943_17185).
(3) Precursor Z <=> Molybdopterin. Precursor Z + 2 Thiocarboxy-[sulfur-carrier protein] <=> Molybdopterin + 2 Sulfur-carrier protein (R09395, EC 2.8.1.12). Catalysed by molybdopterin synthase catalytic subunit: M943_04535, M943_16100; MoaE-MoaD fusion protein: M943_17180.
(4) Molybdopterin <=> Adenylated molybdopterin. Reaction R09726. No gene is listed for this step.
(5) Adenylated molybdopterin <=> Molybdoenzyme molybdenum cofactor. Adenylated molybdopterin + Molybdate <=> Molybdoenzyme molybdenum cofactor + AMP + H2O (R09735, EC 2.10.1.1). Catalysed by molybdopterin molybdotransferase: M943_02275, M943_05215.

## Phenylalanine biosynthesis, chorismate => phenylpyruvate => phenylalanine (module M00024, partly present)
(1) Chorismate <=> Prephenate (R01715, EC 5.4.99.5). Catalysed by chorismate mutase: M943_04970, M943_09790.
(2) Prephenate <=> Phenylpyruvate. Prephenate <=> Phenylpyruvate + H2O + CO2 (R01373, EC 4.2.1.51). Catalysed by prephenate dehydratase: M943_19705.
(3) Phenylpyruvate <=> L-Phenylalanine. L-Phenylalanine + 2-Oxoglutarate <=> Phenylpyruvate + L-Glutamate (R00694, EC 2.6.1.9). Catalysed by histidinol-phosphate aminotransferase: M943_08340, M943_11550, M943_19385.

## Tyrosine biosynthesis, chorismate => HPP => tyrosine (module M00025, partly present)
(1) Chorismate <=> Prephenate. Reaction R01715 (M943_04970, M943_09790), as in step 1 of module M00024.
(2) Prephenate <=> 3-(4-Hydroxyphenyl)pyruvate. Prephenate + NAD+ <=> 3-(4-Hydroxyphenyl)pyruvate + CO2 + NADH + H+ (R01728, EC 1.3.1.12). Catalysed by prephenate dehydrogenase: M943_19285.
(3) 3-(4-Hydroxyphenyl)pyruvate <=> L-Tyrosine. L-Tyrosine + 2-Oxoglutarate <=> 3-(4-Hydroxyphenyl)pyruvate + L-Glutamate (R00734, EC 2.6.1.9). Catalysed by histidinol-phosphate aminotransferase: M943_08340, M943_11550, M943_19385.

## Methionine degradation (module M00035, partly present)
(1) L-Methionine <=> S-Adenosyl-L-methionine. Orthophosphate + Diphosphate + S-Adenosyl-L-methionine <=> ATP + L-Methionine + H2O (R00177, EC 2.5.1.6). Catalysed by S-adenosylmethionine synthetase: M943_07305.
(2) S-Adenosyl-L-methionine <=> S-Adenosyl-L-homocysteine. Reaction R04858. No gene is listed for this step.
(3) S-Adenosyl-L-homocysteine <=> L-Homocysteine. S-Adenosyl-L-homocysteine + H2O <=> Adenosine + L-Homocysteine (R00192, EC 3.13.2.1). Catalysed by adenosylhomocysteinase: M943_16780.
(4) L-Serine + L-Homocysteine <=> L-Cystathionine. L-Serine + L-Homocysteine <=> L-Cystathionine + H2O (R01290, EC 4.2.1.22). Catalysed by cystathionine beta-synthase: M943_05675.

## C1-unit interconversion, prokaryotes (module M00140, partly present)
(1) Tetrahydrofolate <=> 5,10-Methylenetetrahydrofolate. 5,10-Methylenetetrahydrofolate + Glycine + H2O <=> Tetrahydrofolate + L-Serine (R00945, EC 2.1.2.1). Catalysed by glycine hydroxymethyltransferase: M943_00395, M943_05765.
(2) 5,10-Methylenetetrahydrofolate <=> 5,10-Methenyltetrahydrofolate. 5,10-Methylenetetrahydrofolate + NADP+ <=> 5,10-Methenyltetrahydrofolate + NADPH (R01220, EC 1.5.1.5). Catalysed by methylenetetrahydrofolate dehydrogenase (NADP+) / methenyltetrahydrofolate cyclohydrolase: M943_17325.
(3) 5,10-Methenyltetrahydrofolate <=> 10-Formyltetrahydrofolate. 5,10-Methenyltetrahydrofolate + H2O <=> 10-Formyltetrahydrofolate + H+ (R01655, EC 3.5.4.9). Catalysed by methylenetetrahydrofolate dehydrogenase (NADP+) / methenyltetrahydrofolate cyclohydrolase: M943_17325.
(4) 10-Formyltetrahydrofolate <=> Tetrahydrofolate. Reaction R00943. No gene is listed for this step.

## Assimilatory sulfate reduction, sulfate => H2S (module M00176, partly present)
(1) Sulfate <=> Adenylyl sulfate. ATP + Sulfate <=> Diphosphate + Adenylyl sulfate (R00529, EC 2.7.7.4). Catalysed by bifunctional enzyme CysN/CysC: M943_06715; sulfate adenylyltransferase subunit 2: M943_06710.
(2) Adenylyl sulfate <=> 3'-Phosphoadenylyl sulfate. ATP + Adenylyl sulfate <=> ADP + 3'-Phosphoadenylyl sulfate (R00509, EC 2.7.1.25). Catalysed by bifunctional enzyme CysN/CysC: M943_06715.
(3) 3'-Phosphoadenylyl sulfate <=> Sulfite. Thioredoxin + 3'-Phosphoadenylyl sulfate <=> Thioredoxin disulfide + Sulfite + Adenosine 3',5'-bisphosphate (R02021, EC 1.8.4.8). Catalysed by phosphoadenosine phosphosulfate reductase: M943_12360.
(4) Sulfite <=> Hydrogen sulfide. Reaction R00858 or R00859. No gene is listed for this step.

## Leucine biosynthesis, 2-oxoisovalerate => 2-oxoisocaproate (module M00432, partly present)
(1) 3-Methyl-2-oxobutanoic acid + Acetyl-CoA <=> alpha-Isopropylmalate. alpha-Isopropylmalate + CoA <=> Acetyl-CoA + 3-Methyl-2-oxobutanoic acid + H2O (R01213, EC 2.3.3.13). Catalysed by 2-isopropylmalate synthase: M943_19065.
(2) alpha-Isopropylmalate => (2R,3S)-3-Isopropylmalate. alpha-Isopropylmalate <=> 2-Isopropylmaleate + H2O (R03968, EC 4.2.1.33). Catalysed by 3-isopropylmalate/(R)-2-methylmalate dehydratase large subunit: M943_15390; 3-isopropylmalate/(R)-2-methylmalate dehydratase small subunit: M943_15385. Then: (2R,3S)-3-Isopropylmalate <=> 2-Isopropylmaleate + H2O (R04001, EC 4.2.1.33). Catalysed by 3-isopropylmalate/(R)-2-methylmalate dehydratase large subunit: M943_15390; 3-isopropylmalate/(R)-2-methylmalate dehydratase small subunit: M943_15385.
(3) (2R,3S)-3-Isopropylmalate <=> 4-Methyl-2-oxopentanoate. Reaction R04426 then R01652. No gene is listed for this step.

## Thiamine salvage pathway, HMP/HET => TMP (module M00899, partly present)
(1) 5-(2-Hydroxyethyl)-4-methylthiazole <=> 4-Methyl-5-(2-phosphooxyethyl)thiazole. Reaction R04448. No gene is listed for this step.
(2) New starting compound: 4-Amino-5-hydroxymethyl-2-methylpyrimidine <=> 4-Amino-2-methyl-5-(phosphooxymethyl)pyrimidine. ATP + 4-Amino-5-hydroxymethyl-2-methylpyrimidine <=> ADP + 4-Amino-2-methyl-5-(phosphooxymethyl)pyrimidine (R03471, EC 2.7.1.49). Catalysed by hydroxymethylpyrimidine/phosphomethylpyrimidine kinase: M943_02190.
(3) 4-Amino-2-methyl-5-(phosphooxymethyl)pyrimidine <=> 4-Amino-5-hydroxymethyl-2-methylpyrimidine diphosphate. Reaction R04509 (M943_02190), as in step 7 of module M00895.
(4) 4-Amino-5-hydroxymethyl-2-methylpyrimidine diphosphate + 4-Methyl-5-(2-phosphooxyethyl)thiazole <=> Thiamin monophosphate. 4-Amino-5-hydroxymethyl-2-methylpyrimidine diphosphate + 4-Methyl-5-(2-phosphooxyethyl)thiazole <=> Diphosphate + Thiamin monophosphate (R03223, EC 2.5.1.3). Catalysed by thiamine-phosphate pyrophosphorylase: M943_02145.

## GABA biosynthesis, eukaryotes, putrescine => GABA (module M00135, partly present)
(1) Putrescine <=> N-Acetylputrescine. Reaction R01156. No gene is listed for this step.
(2) N-Acetylputrescine <=> N4-Acetylaminobutanal. N-Acetylputrescine + H2O + Oxygen <=> N4-Acetylaminobutanal + Ammonia + Hydrogen peroxide (R04025, EC 1.4.3.4). Catalysed by monoamine oxidase: M943_16355.
(3) N4-Acetylaminobutanal <=> 4-Acetamidobutanoate. N4-Acetylaminobutanal + NAD+ + H2O <=> 4-Acetamidobutanoate + NADH + H+ (R05050, EC 1.2.1.3). Catalysed by aldehyde dehydrogenase (NAD+): M943_00805, M943_01185, M943_04020.
(4) 4-Acetamidobutanoate <=> 4-Aminobutanoate. Reaction R01987. No gene is listed for this step.

## Glycogen degradation, glycogen => glucose-6P (module M00855, partly present)
(1) Starch <=> D-Glucose 1-phosphate. Starch + Orthophosphate <=> Amylose + D-Glucose 1-phosphate (R02111, EC 2.4.1.1). Catalysed by glycogen phosphorylase: M943_06965; 4-alpha-glucanotransferase: M943_09280.
(2) D-Glucose 1-phosphate <=> D-Glucose 6-phosphate (R08639, EC 5.4.2.2). Catalysed by phosphoglucomutase: M943_15840.

## GDP-DDmanHep biosynthesis, sedoheptulose-7P => GDP-DDmanHep (module M01028, partly present)
(1) Sedoheptulose 7-phosphate <=> D-glycero-alpha-D-manno-Heptose 7-phosphate (R09769, EC 5.3.1.28). Catalysed by D-sedoheptulose 7-phosphate isomerase: M943_00625.
(2) D-glycero-alpha-D-manno-Heptose 7-phosphate <=> D-glycero-alpha-D-manno-Heptose 1,7-bisphosphate. Reaction R09770. No gene is listed for this step.
(3) D-glycero-alpha-D-manno-Heptose 1,7-bisphosphate <=> D-glycero-alpha-D-manno-Heptose 1-phosphate. D-glycero-alpha-D-manno-Heptose 1,7-bisphosphate + H2O <=> D-glycero-alpha-D-manno-Heptose 1-phosphate + Orthophosphate (R09771, EC 3.1.3.83). Catalysed by D-glycero-D-manno-heptose 1,7-bisphosphate phosphatase: M943_00630.
(4) D-glycero-alpha-D-manno-Heptose 1-phosphate <=> GDP-D-glycero-alpha-D-manno-heptose. Reaction R09772. No gene is listed for this step.

## Further reactions
  Obtusifoliol <=> 4alpha-Methyl-5alpha-ergosta-8,14,24(28)-trien-3beta-ol. Obtusifoliol + 3 [Reduced NADPH---hemoprotein reductase] + 3 Oxygen <=> 4alpha-Methyl-5alpha-ergosta-8,14,24(28)-trien-3beta-ol + Formate + 3 [Oxidized NADPH---hemoprotein reductase] + 4 H2O (R05731, EC 1.14.14.154). Catalysed by sterol 14alpha-demethylase: M943_04000.
  3-Hydroxypropionyl-CoA <=> Propenoyl-CoA. 3-Hydroxypropionyl-CoA <=> Propenoyl-CoA + H2O (R03045, EC 4.2.1.17). Catalysed by enoyl-CoA hydratase: M943_05640, M943_07715, M943_12840, M943_15685; 3-hydroxyacyl-CoA dehydrogenase / enoyl-CoA hydratase / 3-hydroxybutyryl-CoA epimerase: M943_04505.
  Lanosterol <=> 4,4-Dimethyl-5alpha-cholesta-8,14,24-trien-3beta-ol. Lanosterol + 3 [Reduced NADPH---hemoprotein reductase] + 3 Oxygen <=> 4,4-Dimethyl-5alpha-cholesta-8,14,24-trien-3beta-ol + Formate + 3 [Oxidized NADPH---hemoprotein reductase] + 4 H2O (R05640, EC 1.14.14.154). Catalysed by sterol 14alpha-demethylase: M943_04000.
  2-Hydroxy-2,4-pentadienoate <=> 4-Hydroxy-2-oxopentanoate. 2-Hydroxy-2,4-pentadienoate + H2O <=> 4-Hydroxy-2-oxopentanoate (R02601, EC 4.2.1.80). Catalysed by 2-keto-4-pentenoate hydratase: M943_18180.
  4-Hydroxy-2-oxopentanoate <=> Pyruvate + Acetaldehyde. Acetaldehyde + Pyruvate <=> 4-Hydroxy-2-oxopentanoate (R00750, EC 4.1.3.39). Catalysed by 4-hydroxy 2-oxovalerate aldolase: M943_17855, M943_18170.
  Acetaldehyde <=> Acetyl-CoA. Acetaldehyde + CoA + NAD+ <=> Acetyl-CoA + NADH + H+ (R00228, EC 1.2.1.10). Catalysed by acetaldehyde dehydrogenase: M943_18175.
  3-Oxo-OPC8-CoA <=> OPC6-CoA. OPC6-CoA + Acetyl-CoA <=> CoA + 3-Oxo-OPC8-CoA (R07891, EC 2.3.1.16). Catalysed by acetyl-CoA acyltransferase: M943_18230, M943_18280, M943_14410.
  3-Oxo-OPC6-CoA <=> OPC4-CoA. OPC4-CoA + Acetyl-CoA <=> CoA + 3-Oxo-OPC6-CoA (R07895, EC 2.3.1.16). Catalysed by acetyl-CoA acyltransferase: M943_18230, M943_18280, M943_14410.
  3-Oxo-OPC4-CoA <=> (+)-7-Isojasmonic acid CoA. (+)-7-Isojasmonic acid CoA + Acetyl-CoA <=> CoA + 3-Oxo-OPC4-CoA (R07899, EC 2.3.1.16). Catalysed by acetyl-CoA acyltransferase: M943_18230, M943_18280, M943_14410.
  (2S)-Ethylmalonyl-CoA <=> (2R)-Ethylmalonyl-CoA (R09979, EC 5.1.99.1). Catalysed by methylmalonyl-CoA/ethylmalonyl-CoA epimerase: M943_06935.
  2-Oxoglutarate <=> L-Glutamate. L-Glutamate + NADP+ + H2O <=> 2-Oxoglutarate + Ammonia + NADPH + H+ (R00248, EC 1.4.1.13). Catalysed by glutamate synthase (NADPH) large chain: M943_19830; glutamate synthase (NADPH) small chain: gltD (M943_19825).
  D-Erythrose 4-phosphate + Glycerone phosphate <=> Sedoheptulose 1,7-bisphosphate. Sedoheptulose 1,7-bisphosphate <=> Glycerone phosphate + D-Erythrose 4-phosphate (R01829, EC 4.1.2.13). Catalysed by fructose-bisphosphate aldolase, class II: M943_01895.
  S-Adenosylmethioninamine <=> 5'-Methylthioadenosine. S-Adenosylmethioninamine + Putrescine <=> 5'-Methylthioadenosine + Spermidine (R01920, EC 2.5.1.16). Catalysed by spermidine synthase: M943_13440.
  5'-Methylthioadenosine <=> 5-Methylthio-D-ribose. 5'-Methylthioadenosine + H2O <=> Adenine + 5-Methylthio-D-ribose (R01401, EC 3.2.2.9). Catalysed by adenosylhomocysteine nucleosidase: M943_00525.
  5'-Methylthioadenosine <=> S-Methyl-5-thio-D-ribose 1-phosphate. 5'-Methylthioadenosine + Orthophosphate <=> Adenine + S-Methyl-5-thio-D-ribose 1-phosphate (R01402, EC 2.4.2.28). Catalysed by 5'-methylthioadenosine phosphorylase: M943_02775; purine-nucleoside/S-methyl-5'-thioadenosine phosphorylase / adenosine deaminase: M943_11125.
  Cobalt-sirohydrochlorin <=> Cobalt-factor III. Cobalt-sirohydrochlorin + S-Adenosyl-L-methionine <=> Cobalt-factor III + S-Adenosyl-L-homocysteine (R05808, EC 2.1.1.151). Catalysed by precorrin-2 C20-methyltransferase / precorrin-3B C17-methyltransferase: M943_10710.
  Cobalt-precorrin 4 <=> Cobalt-precorrin 5A. Cobalt-precorrin 4 + S-Adenosyl-L-methionine <=> Cobalt-precorrin 5A + S-Adenosyl-L-homocysteine (R05810, EC 2.1.1.271). Catalysed by precorrin-4/cobalt-precorrin-4 C11-methyltransferase: M943_10730.
  Cobalt-dihydro-precorrin 6 <=> Cobalt-precorrin 7. Cobalt-dihydro-precorrin 6 + S-Adenosyl-L-methionine <=> Cobalt-precorrin 7 + S-Adenosyl-L-homocysteine + CO2 (R07774, EC 2.1.1.196). Catalysed by precorrin-6B C5,15-methyltransferase / cobalt-precorrin-6B C5,C15-methyltransferase: M943_10735.
  Cobalt-precorrin 7 <=> Cobalt-precorrin 8. Cobalt-precorrin 7 + S-Adenosyl-L-methionine <=> Cobalt-precorrin 8 + S-Adenosyl-L-homocysteine (R07775, EC 2.1.1.289). Catalysed by precorrin-6B C5,15-methyltransferase / cobalt-precorrin-6B C5,C15-methyltransferase: M943_10735.
  Cobalt-precorrin 8 <=> Cobyrinate (R05814, EC 5.4.99.60). Catalysed by precorrin-8X/cobalt-precorrin-8 methylmutase: M943_10705.
  Geranylgeranyl diphosphate <=> Prephytoene diphosphate. 2 Geranylgeranyl diphosphate <=> Diphosphate + Prephytoene diphosphate (R02065, EC 2.5.1.32). Catalysed by 15-cis-phytoene synthase: M943_17515.
  Prephytoene diphosphate <=> 15-cis-Phytoene. Prephytoene diphosphate <=> Diphosphate + 15-cis-Phytoene (R04218, EC 2.5.1.32). Catalysed by 15-cis-phytoene synthase: M943_17515.
  Dolichyl phosphate D-mannose + [Protein]-L-serine <=> (Man)1 (Ser/Thr)1. Dolichyl phosphate D-mannose + [Protein]-L-serine <=> Dolichyl phosphate + G13027 (R07620, EC 2.4.1.109). Catalysed by dolichyl-phosphate-mannose-protein mannosyltransferase: M943_05270.
  5-Aminopentanoate <=> 5-Oxopentanoate. 5-Aminopentanoate + 2-Oxoglutarate <=> 5-Oxopentanoate + L-Glutamate (R02274, EC 2.6.1.48). Catalysed by 4-aminobutyrate aminotransferase / (S)-3-amino-2-methylpropionate transaminase / 5-aminovalerate transaminase: M943_13380.
  5-Oxopentanoate <=> Glutarate. 5-Oxopentanoate + NAD+ + H2O <=> Glutarate + NADH + H+ (R02401, EC 1.2.1.20). Catalysed by succinate-semialdehyde dehydrogenase / glutarate-semialdehyde dehydrogenase: M943_01245, gabD2.
  Glutaryl-CoA <=> Crotonoyl-CoA. Glutaryl-CoA + Electron-transferring flavoprotein <=> Crotonoyl-CoA + Reduced electron-transferring flavoprotein + CO2 (R02488, EC 1.3.8.6). Catalysed by glutaryl-CoA dehydrogenase: M943_02075.
  L-2-Aminoadipate 6-semialdehyde <=> L-2-Aminoadipate (R13037). Catalysed by L-aminoadipate-semialdehyde dehydrogenase: M943_17015.
  D-Glycerate <=> 2-Phospho-D-glycerate. D-Glycerate + ATP <=> 2-Phospho-D-glycerate + ADP (R08572, EC 2.7.1.165). Catalysed by glycerate 2-kinase: M943_11410.
  Glycolate + Oxygen <=> Glyoxylate + Hydrogen peroxide (R00475, EC 1.1.3.15). Catalysed by glycolate dehydrogenase FAD-linked subunit: M943_06570, M943_11780.
  3-Ketoglutaryl-[acp] methyl ester <=> 3-Hydroxyglutaryl-[acp] methyl ester. 3-Ketoglutaryl-[acp] methyl ester + NADPH + H+ <=> 3-Hydroxyglutaryl-[acp] methyl ester + NADP+ (R10116, EC 1.1.1.100). Catalysed by 3-oxoacyl-[acyl-carrier protein] reductase: fabG, M943_07080, M943_18295.
  3-Ketopimeloyl-[acp] methyl ester <=> 3-Hydroxypimeloyl-[acp] methyl ester. 3-Ketopimeloyl-[acp] methyl ester + NADPH + H+ <=> 3-Hydroxypimeloyl-[acp] methyl ester + NADP+ (R10120, EC 1.1.1.100). Catalysed by 3-oxoacyl-[acyl-carrier protein] reductase: fabG, M943_07080, M943_18295.
  Guanosine <=> alpha-D-Ribose 1-phosphate. Guanosine + Orthophosphate <=> Guanine + alpha-D-Ribose 1-phosphate (R02147, EC 2.4.2.1). Catalysed by purine-nucleoside phosphorylase: M943_17085; purine-nucleoside/S-methyl-5'-thioadenosine phosphorylase / adenosine deaminase: M943_11125.
  D-Ribulose 1-phosphate <=> Glycerone phosphate. D-Ribulose 1-phosphate <=> Glycerone phosphate + Glycolaldehyde (R12696, EC 4.1.2.17). Catalysed by L-fuculose-phosphate aldolase: M943_03785.
  Chorismate <=> 4-Hydroxybenzoate. 4-Hydroxybenzoate + Pyruvate <=> Chorismate (R01302, EC 4.1.3.40). Catalysed by chorismate lyase: M943_15190.
  2-Methoxy-6-all-trans-polyprenyl-1,4-benzoquinol <=> 5-Methoxy-2-methyl-3-(all-trans-polyprenyl)benzene-1,4-diol. S-Adenosyl-L-methionine + 2-Methoxy-6-all-trans-polyprenyl-1,4-benzoquinol <=> S-Adenosyl-L-homocysteine + 5-Methoxy-2-methyl-3-(all-trans-polyprenyl)benzene-1,4-diol (R09737, EC 2.1.1.201). Catalysed by demethylmenaquinone methyltransferase / 2-methoxy-6-polyprenyl-1,4-benzoquinol methylase: M943_02890.
  UDP-glucose <=> UDP-glucuronate. UDP-glucose + H2O + 2 NAD+ <=> UDP-glucuronate + 2 NADH + 2 H+ (R00286, EC 1.1.1.22). Catalysed by UDPglucose 6-dehydrogenase: M943_01700.
  D-Xylulose <=> D-Xylulose 5-phosphate. ATP + D-Xylulose <=> ADP + D-Xylulose 5-phosphate (R01639, EC 2.7.1.17). Catalysed by xylulokinase: M943_03795.
  trans-Cinnamate <=> cis-3-(3-Carboxyethenyl)-3,5-cyclohexadiene-1,2-diol. trans-Cinnamate + Oxygen + NADH + H+ <=> cis-3-(3-Carboxyethenyl)-3,5-cyclohexadiene-1,2-diol + NAD+ (R06783, EC 1.14.12.19). Catalysed by 3-phenylpropionate/trans-cinnamate dioxygenase ferredoxin reductase component: M943_09710.
  5-Carboxy-2-pentenoyl-CoA <=> (3S)-3-Hydroxyadipyl-CoA. 5-Carboxy-2-pentenoyl-CoA + H2O <=> (3S)-3-Hydroxyadipyl-CoA (R06942, EC 4.2.1.17). Catalysed by enoyl-CoA hydratase: M943_05640, M943_07715, M943_12840, M943_15685; 3-hydroxyacyl-CoA dehydrogenase / enoyl-CoA hydratase / 3-hydroxybutyryl-CoA epimerase: M943_04505.
  (3S)-3-Hydroxyadipyl-CoA <=> 3-Oxoadipyl-CoA. (3S)-3-Hydroxyadipyl-CoA + NAD+ <=> 3-Oxoadipyl-CoA + NADH + H+ (R06941, EC 1.1.1.157, 1.1.1.35). Catalysed by 3-hydroxybutyryl-CoA dehydrogenase: M943_02425, M943_08940; 3-hydroxyacyl-CoA dehydrogenase / enoyl-CoA hydratase / 3-hydroxybutyryl-CoA epimerase: M943_04505.
  3-Oxoadipyl-CoA <=> Succinyl-CoA. Succinyl-CoA + Acetyl-CoA <=> CoA + 3-Oxoadipyl-CoA (R00829, EC 2.3.1.16). Catalysed by acetyl-CoA acyltransferase: M943_18230, M943_18280, M943_14410.
  Pyruvate <=> L-Alanine. L-Alanine + 2-Oxoglutarate <=> Pyruvate + L-Glutamate (R00258, EC 2.6.1.2). Catalysed by alanine-synthesizing transaminase: M943_01765.
  Anthraniloyl-CoA <=> 2-Methylquinolin-4-ol. Anthraniloyl-CoA + 2 Malonyl-CoA <=> 2-Methylquinolin-4-ol + 3 CO2 + 3 CoA (R12049, EC 2.3.1.-). Catalysed by acyl carrier protein: M943_07045, M943_11625.
  Indoleglycerol phosphate <=> Indole. Indoleglycerol phosphate <=> Indole + D-Glyceraldehyde 3-phosphate (R02340, EC 4.2.1.20). Catalysed by tryptophan synthase alpha chain: M943_08405; tryptophan synthase beta chain: M943_08400.
  Acetate <=> Acetyl-CoA. ATP + Acetate + CoA <=> AMP + Diphosphate + Acetyl-CoA (R00235, EC 6.2.1.1). Catalysed by acetyl-CoA synthetase: M943_18830.
  2-Oxo-3-hydroxy-4-phosphobutanoate <=> O-Phospho-4-hydroxy-L-threonine. O-Phospho-4-hydroxy-L-threonine + 2-Oxoglutarate <=> 2-Oxo-3-hydroxy-4-phosphobutanoate + L-Glutamate (R05085, EC 2.6.1.52). Catalysed by phosphoserine aminotransferase: M943_04615.
  Pyridoxine phosphate <=> Pyridoxal phosphate. Pyridoxine phosphate + Oxygen <=> Hydrogen peroxide + Pyridoxal phosphate (R00278, EC 1.4.3.5). Catalysed by pyridoxamine 5'-phosphate oxidase: M943_13475.
  L-4-Hydroxyphenylglycine + L-Arginine + L-Serine <=> Nocardicin G. 5 ATP + 3 L-4-Hydroxyphenylglycine + L-Arginine + L-Serine + H2O <=> 5 AMP + 5 Diphosphate + Nocardicin G + L-4-Hydroxyphenylglycyl-L-arginine (R10880). Catalysed by MbtH protein: M943_12275.
  Adenosine <=> Inosine. Adenosine + H2O <=> Inosine + Ammonia (R01560, EC 3.5.4.4). Catalysed by adenosine deaminase: M943_17125; purine-nucleoside/S-methyl-5'-thioadenosine phosphorylase / adenosine deaminase: M943_11125.
  Inosine <=> Hypoxanthine. Inosine + Orthophosphate <=> Hypoxanthine + alpha-D-Ribose 1-phosphate (R01863, EC 2.4.2.1). Catalysed by purine-nucleoside phosphorylase: M943_17085; purine-nucleoside/S-methyl-5'-thioadenosine phosphorylase / adenosine deaminase: M943_11125.
  Thiamin monophosphate <=> Thiamine. Thiamin monophosphate + H2O <=> Thiamine + Orthophosphate (R02135, EC 3.1.3.100). Catalysed by ribosome biogenesis GTPase / thiamine phosphate phosphatase: M943_16685.
  2-trans,6-trans-Farnesal <=> Farnesoic acid. 2-trans,6-trans-Farnesal + NAD+ + H2O <=> Farnesoic acid + NADH + H+ (R08146, EC 1.2.1.3). Catalysed by aldehyde dehydrogenase (NAD+): M943_00805, M943_01185, M943_04020.
  L-Threonine <=> 2-Oxobutanoate. L-Threonine <=> 2-Oxobutanoate + Ammonia (R00996, EC 4.3.1.19). Catalysed by threonine dehydratase: M943_08145.
  S-Adenosyl-L-homocysteine <=> S-Ribosyl-L-homocysteine. S-Adenosyl-L-homocysteine + H2O <=> S-Ribosyl-L-homocysteine + Adenine (R00194, EC 3.2.2.9). Catalysed by adenosylhomocysteine nucleosidase: M943_00525.
  (2R)-3-Sulfolactate <=> 3-Sulfopyruvate. (2R)-3-Sulfolactate + NAD+ <=> 3-Sulfopyruvate + NADH + H+ (R07136, EC 1.1.1.37). Catalysed by malate dehydrogenase: M943_06485.
  Sedoheptulose 7-phosphate <=> D-glycero-beta-D-manno-Heptose 7-phosphate (R05645, EC 5.3.1.28). Catalysed by D-sedoheptulose 7-phosphate isomerase: M943_00625.
  D-glycero-beta-D-manno-Heptose 1,7-bisphosphate <=> D-glycero-beta-D-manno-Heptose 1-phosphate. D-glycero-beta-D-manno-Heptose 1,7-bisphosphate + H2O <=> D-glycero-beta-D-manno-Heptose 1-phosphate + Orthophosphate (R05647, EC 3.1.3.82). Catalysed by D-glycero-D-manno-heptose 1,7-bisphosphate phosphatase: M943_00630.
  3-Oxopropanoate <=> Acetyl-CoA. 3-Oxopropanoate + CoA + NAD+ <=> Acetyl-CoA + CO2 + NADH + H+ (R00705, EC 1.2.1.18, 1.2.1.27). Catalysed by malonate-semialdehyde dehydrogenase (acetylating) / methylmalonate-semialdehyde dehydrogenase: M943_03935.
  3-Oxopropanoate <=> Acetyl-CoA. 3-Oxopropanoate + CoA + NADP+ <=> Acetyl-CoA + CO2 + NADPH + H+ (R00706, EC 1.2.1.18). Catalysed by malonate-semialdehyde dehydrogenase (acetylating) / methylmalonate-semialdehyde dehydrogenase: M943_03935.
  O-Phospho-L-homoserine <=> L-Threonine. O-Phospho-L-homoserine + H2O <=> L-Threonine + Orthophosphate (R01466, EC 4.2.3.1). Catalysed by threonine synthase: M943_06770.
  N-Acylsphingosine <=> Sphingosine. N-Acylsphingosine + H2O <=> Fatty acid + Sphingosine (R01494, EC 3.5.1.23). Catalysed by neutral ceramidase: M943_03480.
  Acetyl-CoA <=> Acetyl-[acyl-carrier protein]. Acetyl-CoA + Acyl-carrier protein <=> CoA + Acetyl-[acyl-carrier protein] (R01624, EC 2.3.1.-). Catalysed by fatty acid synthase, bacteria type: M943_13040.
  L-Serine <=> Pyruvate. L-Serine <=> Pyruvate + Ammonia (R00220, EC 4.3.1.17, 4.3.1.19). Catalysed by L-serine dehydratase: M943_00390; threonine dehydratase: M943_08145.
  3-Aminopropanal <=> beta-Alanine. 3-Aminopropanal + NAD+ + H2O <=> beta-Alanine + NADH + H+ (R00904, EC 1.2.1.3). Catalysed by aldehyde dehydrogenase (NAD+): M943_00805, M943_01185, M943_04020.
  8-Amino-7-(carboxyamino)nonanoate <=> Dethiobiotin. 8-Amino-7-(carboxyamino)nonanoate + ATP <=> Dethiobiotin + ADP + Orthophosphate (R12934, EC 6.3.3.3). Catalysed by dethiobiotin synthetase: M943_08195.
  1D-myo-Inositol 3-phosphate <=> myo-Inositol. 1D-myo-Inositol 3-phosphate + H2O <=> myo-Inositol + Orthophosphate (R01187, EC 3.1.3.25). Catalysed by myo-inositol-1(or 4)-monophosphatase: M943_08360, M943_13965.
  (R)-2-Methylmalate <=> 2-Methylmaleate. (R)-2-Methylmalate <=> 2-Methylmaleate + H2O (R03896, EC 4.2.1.35). Catalysed by 3-isopropylmalate/(R)-2-methylmalate dehydratase large subunit: M943_15390; 3-isopropylmalate/(R)-2-methylmalate dehydratase small subunit: M943_15385.
  2-Methylmaleate <=> D-erythro-3-Methylmalate. 2-Methylmaleate + H2O <=> D-erythro-3-Methylmalate (R03898, EC 4.2.1.35). Catalysed by 3-isopropylmalate/(R)-2-methylmalate dehydratase large subunit: M943_15390; 3-isopropylmalate/(R)-2-methylmalate dehydratase small subunit: M943_15385.
  sn-Glycerol 3-phosphate <=> 1-Acyl-sn-glycerol 3-phosphate. sn-Glycerol 3-phosphate + Acyl-CoA <=> 1-Acyl-sn-glycerol 3-phosphate + CoA (R00851, EC 2.3.1.15). Catalysed by glycerol-3-phosphate O-acyltransferase: M943_08100, M943_12810.
  1-Acyl-sn-glycerol 3-phosphate <=> Phosphatidate. Phosphatidate + CoA <=> 1-Acyl-sn-glycerol 3-phosphate + Acyl-CoA (R02241, EC 2.3.1.51). Catalysed by 1-acyl-sn-glycerol-3-phosphate acyltransferase: M943_11285.
  1,2-Diacyl-sn-glycerol <=> Triacylglycerol. Triacylglycerol + CoA <=> 1,2-Diacyl-sn-glycerol + Acyl-CoA (R02251, EC 2.3.1.20). Catalysed by wax synthase / diacylglycerol O-acyltransferase: M943_04680, M943_07460, M943_09185, M943_11805, M943_12820, M943_15935, M943_15940, M943_16155, M943_16710, M943_17395, M943_17900, M943_19195, M943_19220; diacylglycerol O-acyltransferase / trehalose O-mycolyltransferase / mycolyltransferase Ag85: M943_00710, M943_09795, M943_19540.
  2,5-Dioxopentanoate <=> 2-Oxoglutarate. 2,5-Dioxopentanoate + NADP+ + H2O <=> 2-Oxoglutarate + NADPH + H+ (R00264, EC 1.2.1.3). Catalysed by aldehyde dehydrogenase (NAD+): M943_00805, M943_01185, M943_04020.
  (S)-1-Pyrroline-5-carboxylate <=> L-Proline. L-Proline + NAD+ <=> (S)-1-Pyrroline-5-carboxylate + NADH + H+ (R01248, EC 1.5.1.2). Catalysed by pyrroline-5-carboxylate reductase: M943_02600.
  dTDP-4-oxo-6-deoxy-D-glucose <=> dTDP-4-amino-4,6-dideoxy-D-galactose. dTDP-4-amino-4,6-dideoxy-D-galactose + 2-Oxoglutarate <=> dTDP-4-oxo-6-deoxy-D-glucose + L-Glutamate (R04438, EC 2.6.1.59). Catalysed by dTDP-4-amino-4,6-dideoxygalactose transaminase: M943_07885.
  L-Arogenate <=> L-Phenylalanine. L-Arogenate <=> L-Phenylalanine + H2O + CO2 (R00691, EC 4.2.1.51). Catalysed by prephenate dehydratase: M943_19705.
  GDP-4-dehydro-6-deoxy-D-mannose <=> GDP-L-fucose. GDP-L-fucose + NADP+ <=> GDP-4-dehydro-6-deoxy-D-mannose + NADPH + H+ (R05692, EC 1.1.1.271). Catalysed by GDP-L-fucose synthase: M943_07920.
  Ubiquinone + NADH + H+ => Ubiquinol + NAD+. Ubiquinone + NADH + H+ + 4 H+ <=> Ubiquinol + NAD+ + 4 H+ (R11945, EC 7.1.1.2). Catalysed by NADH-quinone oxidoreductase subunit A: M943_16230; NADH-quinone oxidoreductase subunit B: M943_16235; NADH-quinone oxidoreductase subunit C: M943_16240; NADH-quinone oxidoreductase subunit D: M943_16245; NADH-quinone oxidoreductase subunit E: M943_16250; NADH-quinone oxidoreductase subunit F: M943_16255; NADH-quinone oxidoreductase subunit G: M943_16260; NADH-quinone oxidoreductase subunit H: M943_16265; NADH-quinone oxidoreductase subunit I: M943_16270; NADH-quinone oxidoreductase subunit J: M943_16275; NADH-quinone oxidoreductase subunit K: M943_16280; NADH-quinone oxidoreductase subunit L: M943_16285; NADH-quinone oxidoreductase subunit M: M943_16290; NADH-quinone oxidoreductase subunit N: M943_16295.
  D-Ribose 5-phosphate <=> 5-Phospho-alpha-D-ribose 1-diphosphate. ATP + D-Ribose 5-phosphate <=> AMP + 5-Phospho-alpha-D-ribose 1-diphosphate (R01049, EC 2.7.6.1). Catalysed by ribose-phosphate pyrophosphokinase: M943_05345.
